Purine catabolism in Streptococcus agalactiae FSL S3 090
Subsystem of AGORA2 Streptococcus agalactiae FSL S3 090, a genome-scale metabolic model of Streptococcus agalactiae FSL S3 090, version 2.01. It holds 14 reactions and 16 genes.

- 5-amino-1-(5-phospho-D-ribosyl)imidazole-4-carboxylate + proton => 5-amino-1-(5-phospho-D-ribosyl)imidazole + Carbon dioxide in the cytosol. 5aizc decarboxylase (EC 4.1.1.21), encoded by (SAG0038_RS121135 and SAG0038_RS121140) or SAG0038_RS121140 or SAG0038_RS121135. MetaNetX MNXR81638.
- 5-Hydroxyisourate + Water <=> 5-Hydroxy-2-oxo-4-ureido-2,5-dihydro-1H-imidazole-5-carboxylate + proton in the cytosol. 5-Hydroxyisourate amidohydrolase, encoded by WP_000275471.1 or SAG0038_RS113220.
- Adenosine + Water + proton => Inosine + Ammonium in the cytosol. Adenosine Deaminase (EC 3.5.4.4), encoded by SAG0038_RS111670 or WP_000189639.1. Rhea 24411; KEGG R01560; MetaNetX MNXR95432.
- Inosine + hydrogenphosphate <=> Hypoxanthine + alpha-D-Ribose 1-phosphate in the cytosol. Purine-Nucleoside Phosphorylase (Inosine) (EC 2.4.2.1, 2.4.2.15), encoded by (SAG0038_RS117195 or SAG0038_RS117205) or (WP_000173383.1 or deoD [WP_000022113.1]). Rhea 27649; KEGG R01863; MetaNetX MNXR103347.
- Deoxyinosine + hydrogenphosphate <=> 2-Deoxy-D-ribose 1-phosphate + Hypoxanthine in the cytosol. Purine-Nucleoside Phosphorylase (Deoxyinosine) (EC 2.4.2.1, 2.4.2.4), encoded by (SAG0038_RS117195 or SAG0038_RS117205) or (WP_000173383.1 or deoD [WP_000022113.1]). Rhea 27753; KEGG R02748; MetaNetX MNXR103348.
- 2-deoxyadenosine + hydrogenphosphate <=> 2-Deoxy-D-ribose 1-phosphate + Adenine in the cytosol. Purine-Nucleoside Phosphorylase (Deoxyadenosine) (EC 2.4.2.1), encoded by (SAG0038_RS117195 or SAG0038_RS117205) or (WP_000173383.1 or deoD [WP_000022113.1]). Rhea 27745; KEGG R02557; MetaNetX MNXR103344.
- Deoxyguanosine + hydrogenphosphate <=> 2-Deoxy-D-ribose 1-phosphate + Guanine in the cytosol. Purine-Nucleoside Phosphorylase (Deoxyguanosine) (EC 2.4.2.1, 2.4.2.4), encoded by (SAG0038_RS117195 or SAG0038_RS117205) or (WP_000173383.1 or deoD [WP_000022113.1]). Rhea 27741; KEGG R01969; MetaNetX MNXR103346.
- Guanine + Water + proton => Ammonium + Xanthine in the cytosol. Guanine Deaminase (EC 3.5.4.3), encoded by SAG0038_RS111670 or WP_000189639.1. Rhea 14668; KEGG R01676; MetaNetX MNXR100464.
- Water + Xanthine <=> 5-Ureido-4-imidazole carboxylate + proton in the cytosol. Xanthine hydrolysis, encoded by SAG0038_RS114645.
- 5-Phospho-alpha-D-ribose 1-diphosphate + Xanthine => Diphosphate + Xanthosine 5-phosphate in the cytosol. xanthine phosphoribosyltransferase (EC 2.4.2.22, 2.4.2.8), encoded by (hpt [WP_000892188.1] or SAG0038_RS117595) or (QOR44_RS05425 [WP_000770389.1] or SAG0038_RS113405). KEGG R02142; MetaNetX MNXR105243.
- Guanosine + hydrogenphosphate <=> Guanine + alpha-D-Ribose 1-phosphate in the cytosol. Purine-Nucleoside Phosphorylase (Guanosine) (EC 2.4.2.1, 2.4.2.15), encoded by (SAG0038_RS117195 or SAG0038_RS117205) or (WP_000173383.1 or deoD [WP_000022113.1]). Rhea 13236; KEGG R02147; MetaNetX MNXR103345.
- Nebularine + hydrogenphosphate <=> Purine + alpha-D-Ribose 1-phosphate in the cytosol. Purine nucleoside:orthophosphate ribosyltransferase, encoded by deoD [WP_000022113.1] or WP_000173383.1.
- N-Formimidoylglycine <=> 4-Imidazolone + Water + proton in the cytosol. N-Formiminoglycine hydroxylase, encoded by SAG0038_RS114645.
- Water + IMP => Inosine + hydrogenphosphate in the cytosol. 5-Nucleotidase (IMP) (EC 3.1.3.5, 3.1.3.99), encoded by SAG0038_RS116700. Rhea 27721; KEGG R01126; MetaNetX MNXR102030.

Genes: SAG0038_RS121135, SAG0038_RS121140, WP_000275471.1, SAG0038_RS113220, SAG0038_RS111670, WP_000189639.1, SAG0038_RS114645, SAG0038_RS116700, deoD, WP_000173383.1, SAG0038_RS117195, SAG0038_RS117205, hpt, SAG0038_RS117595, QOR44_RS05425, SAG0038_RS113405